One subsystem of Path2Models BMID000000141916, a genome-scale metabolic model of Neisseria meningitidis serogroup A / serotype 4A (strain Z2491): 18 reactions and 16 genes.
The model assigns no subsystems; reactions are grouped by the KEGG pathway of their KEGG reaction, so a group may be only a fragment of its pathway. Arrows are two-way because the pipeline did not curate directions.

- H(+) + AMP + Holo-[carboxylase] ⇌ biotinyl-5'-AMP + Apo-[carboxylase] in the intracellular. Biotinyl-5'-AMP:apo-[carboxylase] ligase (AMP-forming) (EC 6.3.4.10, 6.3.4.11, 6.3.4.15, 6.3.4.9), encoded by NMA0357.
- H(+) + ATP + biotin ⇌ diphosphate(3-) + biotinyl-5'-AMP in the intracellular. biotin:CoA ligase (AMP-forming) (EC 6.2.1.11, 6.3.4.10, 6.3.4.11, 6.3.4.15, 6.3.4.9), encoded by NMA0357.
- diphosphate(3-) + AMP + pimeloyl-CoA(5-) ⇌ CoA + pimelate(2-) + ATP in the intracellular. 6-Carboxyhyxanoate:CoA ligase (AMP-forming) (EC 6.2.1.14), no gene assigned.
- 3 H(+) + dethiobiotin(1-) + ADP + phosphate ⇌ 7,8-diaminononanoate cation + CO(2) + ATP in the intracellular. 7,8-Diaminononanoate:carbon-dioxide cyclo-ligase (EC 6.3.3.3), encoded by NMA0943 or MetaCyc_GI3Q_870_MONOMER.
- H(+) + L-alanine zwitterion + pimeloyl-CoA(5-) ⇌ 8-amino-7-oxononanoic acid zwitterion + CoA + CO(2) in the intracellular. 6-Carboxyhexanoyl-CoA:L-alanine C-carboxyhexanoyltransferase (decarboxylating) (EC 2.3.1.47), encoded by NMA2013 or MetaCyc_GI3Q_1851_MONOMER.
- 8-amino-7-oxononanoic acid zwitterion + S-adenosyl-L-methionine ⇌ 7,8-diaminononanoate cation + S-adenosyl-4-methylthio-2-oxobutanoate in the intracellular. S-Adenosyl-L-methionine:8-amino-7-oxononanoate aminotransferase (EC 2.6.1.62), encoded by NMA0942 or MetaCyc_GI3Q_869_MONOMER.
- 8-amino-7-oxononanoic acid zwitterion + CO(2) + holo-[acyl-carrier protein] ⇌ Pimelyl-[acyl-carrier protein] + L-alanine zwitterion in the intracellular. RXN-11484.c (EC 2.3.1.47), encoded by NMA2013.
- Pimelyl-[acyl-carrier protein] + methanol ⇌ Pimelyl-[acyl-carrier protein] methyl ester + H2O in the intracellular. pimelyl-[acyl-carrier protein] methyl ester hydrolase (EC 3.1.1.85), encoded by NMA2216 or NMA2012.
- H(+) + NADPH + Enoylpimeloyl-[acp] methyl ester ⇌ Pimelyl-[acyl-carrier protein] methyl ester + NADP(+) in the intracellular. pimelyl-[acyl-carrier protein]-methyl-ester:NADP+ oxidoreductase (EC 1.3.1.10), encoded by NMA2152.
- H(+) + NADPH + 3-Ketoglutaryl-[acp] methyl ester ⇌ NADP(+) + 3-Hydroxyglutaryl-[acp] methyl ester in the intracellular. 3-hydroxyglutaryl-[acp]-methyl-ester:NADP+ oxidoreductase (EC 1.1.1.100), encoded by NMA0533.
- H2O + Enoylglutaryl-[acp] methyl ester ⇌ 3-Hydroxyglutaryl-[acp] methyl ester in the intracellular. 3-hydroxyglutaryl-[acp]-methyl-ester hydro-lyase (EC 4.2.1.59), encoded by NMA0088.
- H(+) + NADPH + Enoylglutaryl-[acp] methyl ester ⇌ NADP(+) + Glutaryl-[acp] methyl ester in the intracellular. glutaryl-[acp]-methyl-ester:NADP+ oxidoreductase (EC 1.3.1.10), encoded by NMA2152.
- CO(2) + holo-[acyl-carrier protein] + 3-Ketopimeloyl-[acp] methyl ester ⇌ carboxyacetyl-[acyl-carrier protein] + Glutaryl-[acp] methyl ester in the intracellular. glutaryl-[acp]-methyl-ester:malonyl-[acyl-carrier protein] C-acyltransferase (decarboxylating) (EC 2.3.1.179, 2.3.1.41), encoded by NMA0044 or NMA1957.
- H(+) + S-adenosyl-L-homocysteine + Malonyl-[acp] methyl ester ⇌ S-adenosyl-L-methionine + carboxyacetyl-[acyl-carrier protein] in the intracellular. S-adenosyl-L-methionine:malonyl-CoA O-methyltransferase (EC 2.1.1.197), encoded by NMA2011.
- 2 H(+) + dethiobiotin(1-) + 2 S-adenosyl-L-methionine + 2 e(-) + a sulfur acceptor ⇌ biotin + 2 5'-deoxyadenosine + 2 L-methionine zwitterion in the intracellular. dethiobiotin:sulfur sulfurtransferase (EC 2.8.1.6), encoded by NMA1358.
- CO(2) + holo-[acyl-carrier protein] + 3-Ketoglutaryl-[acp] methyl ester ⇌ carboxyacetyl-[acyl-carrier protein] + Malonyl-[acp] methyl ester in the intracellular. malonyl-[acyl-carrier protein]-methyl-ester:malonyl-[acyl-carrier protein] C-acyltransferase (EC 2.3.1.179, 2.3.1.41), encoded by NMA0044 or NMA1957.
- H(+) + NADPH + 3-Ketopimeloyl-[acp] methyl ester ⇌ NADP(+) + 3-Hydroxypimeloyl-[acp] methyl ester in the intracellular. 3-hydroxypimeloyl-[acp]-methyl-ester:NADP+ oxidoreductase (EC 1.1.1.100), encoded by NMA0533.
- H2O + Enoylpimeloyl-[acp] methyl ester ⇌ 3-Hydroxypimeloyl-[acp] methyl ester in the intracellular. 3-hydroxypimeloyl-[acp]-methyl-ester hydro-lyase (EC 4.2.1.59), encoded by NMA0088.

Subsystem: Biotin metabolism